SRR9220458.asm1 (Gibbons-Lab/2021_microbiome_course_data): Nucleotides and nucleic acids
Organism: an organism or community that the file does not name
3 reactions and 2 genes.
The model file names no subsystems; reactions are grouped by the subsystem or pathway that their identifiers have in BiGG, VMH, KEGG or MetaCyc, so a group may be only a fragment of its pathway.

1. Phosphoribosylformylglycinamidine synthase (PRFGS_1), EC 6.3.5.3
   ATP + N2-Formyl-N1-(5-phospho-D-ribosyl)glycinamide + L-Glutamine + H2O → ADP + 2-(Formamido)-N1-(5-phospho-D-ribosyl)acetamidine + L-Glutamate + 2 H+ + Phosphate  (cytosol)
   Genes: k141_638_46

2. Phosphoribosylaminoimidazole synthetase (PRAIS_1), EC 6.3.3.1
   ATP + 2-(Formamido)-N1-(5-phospho-D-ribosyl)acetamidine → ADP + 5-amino-1-(5-phospho-D-ribosyl)imidazole + H+ + Phosphate  (cytosol)
   Genes: k141_206_5

3. Uricase (URIC), EC 1.7.3.3
   2 H2O + O2 + Urate → Allantoin + CO2 + Hydrogen peroxide  (cytosol)

Genes: k141_206_5, k141_638_46